A KEGG organism pathway
Organism: Brucella abortus NCTC 10505 (Prokaryotes > Bacteria > Alphaproteobacteria > Brucella) (part 1 of 2)
Genes are placed on KEGG's reference pathway by orthology. The organism may not use every step.

Reaction sequence 1:
(1) beta-D-Glucose 6-phosphate <=> D-Glucono-1,5-lactone 6-phosphate. beta-D-Glucose 6-phosphate + NADP+ <=> D-Glucono-1,5-lactone 6-phosphate + NADPH + H+ (R02736, EC 1.1.1.363, 1.1.1.49). Catalysed by glucose-6-phosphate 1-dehydrogenase: zwf (DO78_2608). Alternatively: beta-D-Glucose 6-phosphate + NAD+ <=> D-Glucono-1,5-lactone 6-phosphate + NADH + H+ (R10907, EC 1.1.1.363). Catalysed by glucose-6-phosphate 1-dehydrogenase: zwf.
(2) D-Glucono-1,5-lactone 6-phosphate <=> 6-Phospho-D-gluconate. D-Glucono-1,5-lactone 6-phosphate + H2O <=> 6-Phospho-D-gluconate (R02035, EC 3.1.1.31). Catalysed by 6-phosphogluconolactonase: pgl (DO78_2609).
(3) 6-Phospho-D-gluconate <=> D-Ribulose 5-phosphate. 6-Phospho-D-gluconate + NADP+ <=> D-Ribulose 5-phosphate + CO2 + NADPH + H+ (R01528, EC 1.1.1.44). Catalysed by 6-phosphogluconate dehydrogenase: gnd (DO78_3130). Alternatively: 6-Phospho-D-gluconate + NAD+ <=> D-Ribulose 5-phosphate + CO2 + NADH + H+ (R10221, EC 1.1.1.343). Catalysed by 6-phosphogluconate dehydrogenase: gnd.
(4) D-Ribulose 5-phosphate <=> D-Xylulose 5-phosphate (R01529, EC 5.1.3.1). Catalysed by ribulose-phosphate 3-epimerase: rpe (DO78_767).
(5) From the product of step 3: D-Ribulose 5-phosphate <=> D-Ribose 5-phosphate. D-Ribose 5-phosphate <=> D-Ribulose 5-phosphate (R01056, EC 5.3.1.6). Catalysed by ribose 5-phosphate isomerase A: rpiA (DO78_920).
(6) D-Ribose 5-phosphate + D-Xylulose 5-phosphate <=> Sedoheptulose 7-phosphate + D-Glyceraldehyde 3-phosphate. Sedoheptulose 7-phosphate + D-Glyceraldehyde 3-phosphate <=> D-Ribose 5-phosphate + D-Xylulose 5-phosphate (R01641, EC 2.2.1.1). Catalysed by transketolase: tkt (DO78_1593).
(7) Sedoheptulose 7-phosphate + D-Glyceraldehyde 3-phosphate <=> D-Erythrose 4-phosphate + D-Fructose 6-phosphate (R08575, EC 2.2.1.2). Catalysed by transaldolase: fsa (DO78_1658).
(8) D-Erythrose 4-phosphate + D-Xylulose 5-phosphate <=> D-Fructose 6-phosphate + D-Glyceraldehyde 3-phosphate. D-Fructose 6-phosphate + D-Glyceraldehyde 3-phosphate <=> D-Erythrose 4-phosphate + D-Xylulose 5-phosphate (R01067, EC 2.2.1.1). Catalysed by transketolase: tkt.
(9) D-Fructose 6-phosphate <=> alpha-D-Glucose 6-phosphate. alpha-D-Glucose 6-phosphate <=> D-Fructose 6-phosphate (R13199, EC 5.3.1.9). Catalysed by glucose-6-phosphate isomerase: DO78_243.
(10) alpha-D-Glucose 6-phosphate <=> beta-D-Glucose 6-phosphate (R02739, EC 5.3.1.9). Catalysed by glucose-6-phosphate isomerase: DO78_243.

Reaction sequence 2:
(1) Nitrate <=> Nitrite. Nitrite + Acceptor + H2O <=> Nitrate + Reduced acceptor (R00798, EC 1.7.99.-). Catalysed by nitrate reductase / nitrite oxidoreductase, alpha subunit: DO78_2203; nitrate reductase / nitrite oxidoreductase, beta subunit: narH (DO78_2202); nitrate reductase gamma subunit: narI (DO78_2200).
(2) Nitrite <=> Nitric oxide. Nitric oxide + H2O + Ferricytochrome c <=> Nitrite + Ferrocytochrome c + H+ (R00783, EC 1.7.2.1). Catalysed by nitrite reductase (NO-forming): nirK (DO78_2167). Alternatively: Nitric oxide + H2O + Oxidized azurin <=> Nitrite + Reduced azurin + H+ (R00785, EC 1.7.2.1). Catalysed by nitrite reductase (NO-forming): nirK.
(3) Nitric oxide <=> Nitrous oxide. 2 Nitric oxide + 2 Ferrocytochrome c + 2 H+ <=> Nitrous oxide + 2 Ferricytochrome c + H2O (R00294, EC 1.7.2.5). Catalysed by nitric oxide reductase subunit C: norC (DO78_2156); nitric oxide reductase subunit B: norB (DO78_2157).
(4) Nitrous oxide <=> Nitrogen. Nitrogen + 2 Ferricytochrome c + H2O <=> Nitrous oxide + 2 Ferrocytochrome c + 2 H+ (R02804, EC 1.7.2.4). Catalysed by nitrous-oxide reductase: nosZ (DO78_2180).

Reaction sequence 3:
(1) beta-D-Glucose 6-phosphate <=> D-Glucono-1,5-lactone 6-phosphate. Reaction R02736 (zwf), as in step 1 of reaction sequence 1.
(2) D-Glucono-1,5-lactone 6-phosphate <=> 6-Phospho-D-gluconate. Reaction R02035 (pgl), as in step 2 of reaction sequence 1.
(3) 6-Phospho-D-gluconate <=> 2-Dehydro-3-deoxy-6-phospho-D-gluconate. 6-Phospho-D-gluconate <=> 2-Dehydro-3-deoxy-6-phospho-D-gluconate + H2O (R02036, EC 4.2.1.12). Catalysed by phosphogluconate dehydratase: edd (DO78_2610).
(4) 2-Dehydro-3-deoxy-6-phospho-D-gluconate <=> D-Glyceraldehyde 3-phosphate + Pyruvate (R05605, EC 4.1.2.14). Catalysed by 2-dehydro-3-deoxyphosphogluconate aldolase / (4S)-4-hydroxy-2-oxoglutarate aldolase: eda (DO78_3107).

Reaction sequence 4:
(1) Sulfate <=> Adenylyl sulfate. ATP + Sulfate <=> Diphosphate + Adenylyl sulfate (R00529, EC 2.7.7.4). Catalysed by bifunctional enzyme CysN/CysC: cysC (DO78_120); sulfate adenylyltransferase subunit 2: cysD (DO78_119).
(2) Adenylyl sulfate <=> 3'-Phosphoadenylyl sulfate. ATP + Adenylyl sulfate <=> ADP + 3'-Phosphoadenylyl sulfate (R00509, EC 2.7.1.25). Catalysed by bifunctional enzyme CysN/CysC: cysC.
(3) 3'-Phosphoadenylyl sulfate <=> Sulfite. Thioredoxin + 3'-Phosphoadenylyl sulfate <=> Thioredoxin disulfide + Sulfite + Adenosine 3',5'-bisphosphate (R02021, EC 1.8.4.8). Catalysed by phosphoadenosine phosphosulfate reductase: cysH (DO78_109).
(4) Sulfite <=> Hydrogen sulfide. Hydrogen sulfide + 3 NADP+ + 3 H2O <=> Sulfite + 3 NADPH + 3 H+ (R00858, EC 1.8.1.2). Catalysed by sulfite reductase (NADPH) flavoprotein alpha-component: DO78_2144; sulfite reductase (NADPH) hemoprotein beta-component: DO78_108.

Reaction sequence 5:
(1) (S)-Malate <=> Pyruvate + CO2. (S)-Malate + NADP+ <=> Pyruvate + CO2 + NADPH + H+ (R00216, EC 1.1.1.40). Catalysed by malate dehydrogenase (oxaloacetate-decarboxylating)(NADP+): DO78_74, DO78_75, dme (DO78_928).
(2) Pyruvate <=> Phosphoenolpyruvate. ATP + Pyruvate + Orthophosphate <=> AMP + Phosphoenolpyruvate + Diphosphate (R00206, EC 2.7.9.1). Catalysed by pyruvate, orthophosphate dikinase: ppdK (DO78_438).

Reaction sequence 6 (genes listed for only part of it):
(1) CO2 + D-Ribulose 1,5-bisphosphate <=> 3-Phospho-D-glycerate. Reaction R00024. No gene is listed for this step.
(2) 3-Phospho-D-glycerate <=> 3-Phospho-D-glyceroyl phosphate. ATP + 3-Phospho-D-glycerate <=> ADP + 3-Phospho-D-glyceroyl phosphate (R01512, EC 2.7.2.3). Catalysed by phosphoglycerate kinase: DO78_1595.
(3) 3-Phospho-D-glyceroyl phosphate <=> D-Glyceraldehyde 3-phosphate. D-Glyceraldehyde 3-phosphate + Orthophosphate + NAD+ <=> 3-Phospho-D-glyceroyl phosphate + NADH + H+ (R01061, EC 1.2.1.12). Catalysed by glyceraldehyde 3-phosphate dehydrogenase (phosphorylating): gap (DO78_1594).
(4) D-Glyceraldehyde 3-phosphate <=> Glycerone phosphate (R01015, EC 5.3.1.1). Catalysed by triosephosphate isomerase (TIM): tpiA (DO78_1048).
(5) D-Glyceraldehyde 3-phosphate + Glycerone phosphate <=> D-Fructose 1,6-bisphosphate. D-Fructose 1,6-bisphosphate <=> Glycerone phosphate + D-Glyceraldehyde 3-phosphate (R01068, EC 4.1.2.13). Catalysed by fructose-bisphosphate aldolase, class II: fba (DO78_2695).
(6) D-Fructose 1,6-bisphosphate <=> D-Fructose 6-phosphate. D-Fructose 1,6-bisphosphate + H2O <=> D-Fructose 6-phosphate + Orthophosphate (R00762, EC 3.1.3.11). Catalysed by fructose-1,6-bisphosphatase I: DO78_2696; fructose-1,6-bisphosphatase II / sedoheptulose-1,7-bisphosphatase: glpX (DO78_1173).
(7) D-Fructose 6-phosphate + D-Glyceraldehyde 3-phosphate <=> D-Erythrose 4-phosphate + D-Xylulose 5-phosphate. Reaction R01067 (tkt), as in step 8 of reaction sequence 1.
(8) D-Erythrose 4-phosphate + Glycerone phosphate <=> Sedoheptulose 1,7-bisphosphate. Sedoheptulose 1,7-bisphosphate <=> Glycerone phosphate + D-Erythrose 4-phosphate (R01829, EC 4.1.2.13). Catalysed by fructose-bisphosphate aldolase, class II: fba.
(9) From the product of step 7: D-Erythrose 4-phosphate + D-Fructose 6-phosphate <=> Sedoheptulose 7-phosphate + D-Glyceraldehyde 3-phosphate. Reaction R08575 (fsa), as in step 7 of reaction sequence 1.
(10) From the product of step 8: Sedoheptulose 1,7-bisphosphate <=> Sedoheptulose 7-phosphate. Sedoheptulose 1,7-bisphosphate + H2O <=> Sedoheptulose 7-phosphate + Orthophosphate (R01845, EC 3.1.3.11, 3.1.3.37). Catalysed by fructose-1,6-bisphosphatase II / sedoheptulose-1,7-bisphosphatase: glpX.
(11) Sedoheptulose 7-phosphate + D-Glyceraldehyde 3-phosphate <=> D-Ribose 5-phosphate + D-Xylulose 5-phosphate. Reaction R01641 (tkt), as in step 6 of reaction sequence 1.
(12) D-Ribose 5-phosphate <=> D-Ribulose 5-phosphate. Reaction R01056 (rpiA), as in step 5 of reaction sequence 1.
(13) From the product of step 11: D-Xylulose 5-phosphate <=> D-Ribulose 5-phosphate. Reaction R01529 (rpe), as in step 4 of reaction sequence 1.
(14) D-Ribulose 5-phosphate <=> D-Ribulose 1,5-bisphosphate. Reaction R01523. No gene is listed for this step.

Reaction sequence 7 (genes listed for only part of it):
(1) Acetyl-CoA <=> Pyruvate. Reaction R01196 or R10866. No gene is listed for this step.
(2) Pyruvate <=> Phosphoenolpyruvate. Reaction R00206 (ppdK), as in step 2 of reaction sequence 5.
(3) Phosphoenolpyruvate <=> Oxaloacetate. Reaction R00345. No gene is listed for this step.
Alternative to steps 2-3: Pyruvate <=> Oxaloacetate. ATP + Pyruvate + HCO3- <=> ADP + Orthophosphate + Oxaloacetate (R00344, EC 6.4.1.1). Catalysed by pyruvate carboxylase: pyc (DO78_1638).
(4) Oxaloacetate <=> (S)-Malate. (S)-Malate + NAD+ <=> Oxaloacetate + NADH + H+ (R00342, EC 1.1.1.37). Catalysed by malate dehydrogenase: mdh (DO78_1774).
(5) (S)-Malate <=> Fumarate. (S)-Malate <=> Fumarate + H2O (R01082, EC 4.2.1.2). Catalysed by fumarate hydratase, class I: DO78_868; fumarate hydratase, class II: fumC (DO78_2106).
(6) Fumarate <=> Succinate. Quinone + Succinate <=> Hydroquinone + Fumarate (R02164, EC 1.3.5.1). Catalysed by succinate dehydrogenase flavoprotein subunit: sdhA (DO78_1749); succinate dehydrogenase iron-sulfur subunit: DO78_1748; succinate dehydrogenase cytochrome b subunit: sdhC (DO78_1751); succinate dehydrogenase membrane anchor subunit: sdhD (DO78_1750).
(7) Succinate <=> Succinyl-CoA. ATP + Succinate + CoA <=> ADP + Orthophosphate + Succinyl-CoA (R00405, EC 6.2.1.5). Catalysed by succinyl-CoA synthetase alpha subunit: sucD (DO78_1772); succinyl-CoA synthetase beta subunit: sucC (DO78_1773).
(8) Succinyl-CoA <=> 2-Oxoglutarate. Reaction R01197. No gene is listed for this step.
(9) 2-Oxoglutarate <=> Isocitrate. Isocitrate + NADP+ <=> 2-Oxoglutarate + CO2 + NADPH + H+ (R00267, EC 1.1.1.42). Catalysed by isocitrate dehydrogenase: DO78_1104.
(10) Isocitrate <=> cis-Aconitate. Isocitrate <=> cis-Aconitate + H2O (R01900, EC 4.2.1.3). Catalysed by aconitate hydratase: acnA (DO78_22).
(11) cis-Aconitate <=> Citrate. Citrate <=> cis-Aconitate + H2O (R01325, EC 4.2.1.3). Catalysed by aconitate hydratase: acnA.
(12) Citrate <=> (3S)-Citryl-CoA. Reaction R01322. No gene is listed for this step.
(13) (3S)-Citryl-CoA <=> Oxaloacetate + Acetyl-CoA. Reaction R00354. No gene is listed for this step.

Reaction sequence 8 (genes listed for only part of it):
(1) D-Galacturonate <=> D-Tagaturonate (R01983, EC 5.3.1.12). Catalysed by glucuronate isomerase: DO78_2642, uxaC (DO78_2643).
(2) D-Tagaturonate <=> D-Altronate. Reaction R02555. No gene is listed for this step.
(3) D-Altronate <=> 2-Dehydro-3-deoxy-D-gluconate. Reaction R01540. No gene is listed for this step.
(4) 2-Dehydro-3-deoxy-D-gluconate <=> 2-Dehydro-3-deoxy-6-phospho-D-gluconate. ATP + 2-Dehydro-3-deoxy-D-gluconate <=> ADP + 2-Dehydro-3-deoxy-6-phospho-D-gluconate (R01541, EC 2.7.1.45). Catalysed by 2-dehydro-3-deoxygluconokinase: DO78_774.
(5) 2-Dehydro-3-deoxy-6-phospho-D-gluconate <=> Pyruvate + D-Glyceraldehyde 3-phosphate. Reaction R05605 (eda), as in step 4 of reaction sequence 3.

Further reactions:
Acetyl-CoA <=> Malonyl-CoA. ATP + Acetyl-CoA + HCO3- <=> ADP + Orthophosphate + Malonyl-CoA (R00742, EC 6.4.1.2). Catalysed by acetyl-CoA carboxylase, biotin carboxylase subunit: accC (DO78_820); acetyl-CoA carboxylase carboxyl transferase subunit alpha: accA (DO78_1868); acetyl-CoA carboxylase carboxyl transferase subunit beta: accD (DO78_1942); acetyl-CoA carboxylase biotin carboxyl carrier protein: accB (DO78_821).
3-Hydroxypropionyl-CoA <=> Propenoyl-CoA. 3-Hydroxypropionyl-CoA <=> Propenoyl-CoA + H2O (R03045, EC 4.2.1.17). Catalysed by enoyl-CoA hydratase: DO78_2018, DO78_2905; 3-hydroxyacyl-CoA dehydrogenase / enoyl-CoA hydratase / 3-hydroxybutyryl-CoA epimerase: DO78_2624.
Propanoyl-CoA <=> (S)-Methylmalonyl-CoA. ATP + Propanoyl-CoA + HCO3- <=> ADP + Orthophosphate + (S)-Methylmalonyl-CoA (R01859, EC 6.4.1.3). Catalysed by propionyl-CoA carboxylase alpha subunit: pccA (DO78_1094); propionyl-CoA carboxylase beta subunit: pccB (DO78_1093).
(S)-Methylmalonyl-CoA <=> (R)-Methylmalonyl-CoA. (R)-Methylmalonyl-CoA <=> (S)-Methylmalonyl-CoA (R02765, EC 5.1.99.1). Catalysed by methylmalonyl-CoA/ethylmalonyl-CoA epimerase: mce (DO78_740).
(R)-Methylmalonyl-CoA <=> Succinyl-CoA (R00833, EC 5.4.99.2). Catalysed by methylmalonyl-CoA mutase: DO78_1096.
3-Methylfumaryl-CoA <=> (3S)-Citramalyl-CoA. 3-Methylfumaryl-CoA + H2O <=> (3S)-Citramalyl-CoA (R09282, EC 4.2.1.153). Catalysed by 3-methylfumaryl-CoA hydratase: DO78_3183.
Crotonoyl-CoA <=> (S)-3-Hydroxybutanoyl-CoA. (S)-3-Hydroxybutanoyl-CoA <=> Crotonoyl-CoA + H2O (R03026, EC 4.2.1.17). Catalysed by enoyl-CoA hydratase: DO78_2018, DO78_2905; 3-hydroxyacyl-CoA dehydrogenase / enoyl-CoA hydratase / 3-hydroxybutyryl-CoA epimerase: DO78_2624.
(S)-3-Hydroxybutanoyl-CoA <=> Acetoacetyl-CoA. (S)-3-Hydroxybutanoyl-CoA + NAD+ <=> Acetoacetyl-CoA + NADH + H+ (R01975, EC 1.1.1.35). Catalysed by 3-hydroxyacyl-CoA dehydrogenase / enoyl-CoA hydratase / 3-hydroxybutyryl-CoA epimerase: DO78_2624.
Acetoacetyl-CoA <=> Acetyl-CoA. 2 Acetyl-CoA <=> CoA + Acetoacetyl-CoA (R00238, EC 2.3.1.9). Catalysed by acetyl-CoA C-acetyltransferase: phbA (DO78_1630), DO78_2304, DO78_2625.
Catechol <=> 2-Hydroxymuconate semialdehyde. Catechol + Oxygen <=> 2-Hydroxymuconate semialdehyde (R00816, EC 1.13.11.2). Catalysed by catechol 2,3-dioxygenase: DO78_765.
4-Methylcatechol <=> 2-Hydroxy-5-methyl-cis,cis-muconic semialdehyde. 4-Methylcatechol + Oxygen <=> 2-Hydroxy-5-methyl-cis,cis-muconic semialdehyde (R05295, EC 1.13.11.2). Catalysed by catechol 2,3-dioxygenase: DO78_765.
(2S)-Ethylmalonyl-CoA <=> (2R)-Ethylmalonyl-CoA (R09979, EC 5.1.99.1). Catalysed by methylmalonyl-CoA/ethylmalonyl-CoA epimerase: mce.
Oxaloacetate + Acetyl-CoA <=> Citrate. Citrate + CoA <=> Acetyl-CoA + H2O + Oxaloacetate (R00351, EC 2.3.3.1). Catalysed by citrate synthase: gltA (DO78_1057).
Isocitrate <=> Oxalosuccinate. Isocitrate + NADP+ <=> Oxalosuccinate + NADPH + H+ (R01899, EC 1.1.1.42). Catalysed by isocitrate dehydrogenase: DO78_1104.
Oxalosuccinate <=> 2-Oxoglutarate. Oxalosuccinate <=> 2-Oxoglutarate + CO2 (R00268, EC 1.1.1.42). Catalysed by isocitrate dehydrogenase: DO78_1104.
2-Oxoglutarate <=> L-Glutamate. L-Glutamate + NADP+ + H2O <=> 2-Oxoglutarate + Ammonia + NADPH + H+ (R00248, EC 1.4.1.13, 1.4.1.4). Catalysed by glutamate dehydrogenase (NADP+): gdhA (DO78_151); glutamate synthase (NADPH) large chain: DO78_3076; glutamate synthase (NADPH) small chain: gltD (DO78_3077).
5-Oxopentanoate <=> Glutarate. 5-Oxopentanoate + NAD+ + H2O <=> Glutarate + NADH + H+ (R02401, EC 1.2.1.20). Catalysed by succinate-semialdehyde dehydrogenase / glutarate-semialdehyde dehydrogenase: DO78_1516, DO78_2276, DO78_2893.
(S)-2-Hydroxyglutarate <=> 2-Oxoglutarate. (S)-2-Hydroxyglutarate + Quinone <=> 2-Oxoglutarate + Hydroquinone (R12217, EC 1.1.5.13). Catalysed by (S)-2-hydroxyglutarate dehydrogenase: DO78_2827.
Glutarate <=> Glutaryl-CoA. Glutarate + Succinyl-CoA <=> Glutaryl-CoA + Succinate (R13035, EC 2.8.3.-). Catalysed by glutaryl-CoA transferase: DO78_2136.
Glutaryl-CoA <=> Crotonoyl-CoA. Glutaryl-CoA + Electron-transferring flavoprotein <=> Crotonoyl-CoA + Reduced electron-transferring flavoprotein + CO2 (R02488, EC 1.3.8.6). Catalysed by glutaryl-CoA dehydrogenase: DO78_997.
D-Lysine <=> 6-Amino-2-oxohexanoate (R13034). Catalysed by D-lysine oxidase: DO78_2470.
Delta1-Piperideine-2-carboxylate <=> L-Pipecolate. L-Pipecolate + NADP+ <=> Delta1-Piperideine-2-carboxylate + NADPH + H+ (R02203, EC 1.5.1.21). Catalysed by delta1-piperideine-2-carboxylate reductase: DO78_2150.
L-Pipecolate <=> (S)-2,3,4,5-Tetrahydropyridine-2-carboxylate. (S)-2,3,4,5-Tetrahydropyridine-2-carboxylate <=> L-Pipecolate (R08414). Catalysed by L-pipecolate oxidase: DO78_2728.
L-2-Aminoadipate 6-semialdehyde <=> L-2-Aminoadipate (R13037). Catalysed by L-aminoadipate-semialdehyde dehydrogenase: DO78_2732.
2-Oxoadipate <=> (R)-2-Hydroxyglutarate. 2-Oxoadipate + Oxygen <=> (R)-2-Hydroxyglutarate + CO2 (R13011, EC 1.13.11.93). Catalysed by 2-oxoadipate dioxygenase/decarboxylase: DO78_2731.
Glycine <=> L-Serine. 5,10-Methylenetetrahydrofolate + Glycine + H2O <=> Tetrahydrofolate + L-Serine (R00945, EC 2.1.2.1). Catalysed by glycine hydroxymethyltransferase: DO78_687.
Hydroxypyruvate <=> D-Glycerate. D-Glycerate + NAD+ <=> Hydroxypyruvate + NADH + H+ (R01388, EC 1.1.1.26, 1.1.1.81). Catalysed by glyoxylate reductase: DO78_2011; glyoxylate/hydroxypyruvate reductase: DO78_2024.
D-Glycerate <=> 2-Phospho-D-glycerate. D-Glycerate + ATP <=> 2-Phospho-D-glycerate + ADP (R08572, EC 2.7.1.165). Catalysed by glycerate 2-kinase: DO78_308.
2-Phospho-D-glycerate <=> Phosphoenolpyruvate. 2-Phospho-D-glycerate <=> Phosphoenolpyruvate + H2O (R00658, EC 4.2.1.11). Catalysed by enolase 1/2/3: eno (DO78_1043).
trans-Cinnamate <=> cis-3-(3-Carboxyethenyl)-3,5-cyclohexadiene-1,2-diol. trans-Cinnamate + Oxygen + NADH + H+ <=> cis-3-(3-Carboxyethenyl)-3,5-cyclohexadiene-1,2-diol + NAD+ (R06783, EC 1.14.12.19). Catalysed by 3-phenylpropionate/trans-cinnamate dioxygenase ferredoxin reductase component: thcD (DO78_2564).
5-Carboxy-2-pentenoyl-CoA <=> (3S)-3-Hydroxyadipyl-CoA. 5-Carboxy-2-pentenoyl-CoA + H2O <=> (3S)-3-Hydroxyadipyl-CoA (R06942, EC 4.2.1.17). Catalysed by enoyl-CoA hydratase: DO78_2018, DO78_2905; 3-hydroxyacyl-CoA dehydrogenase / enoyl-CoA hydratase / 3-hydroxybutyryl-CoA epimerase: DO78_2624.
(3S)-3-Hydroxyadipyl-CoA <=> 3-Oxoadipyl-CoA. (3S)-3-Hydroxyadipyl-CoA + NAD+ <=> 3-Oxoadipyl-CoA + NADH + H+ (R06941, EC 1.1.1.157, 1.1.1.35). Catalysed by 3-hydroxybutyryl-CoA dehydrogenase: DO78_1809, DO78_2135, DO78_2904; 3-hydroxyacyl-CoA dehydrogenase / enoyl-CoA hydratase / 3-hydroxybutyryl-CoA epimerase: DO78_2624.
Acetate <=> Acetyl phosphate. ATP + Acetate <=> ADP + Acetyl phosphate (R00315, EC 2.7.2.1). Catalysed by acetate kinase: ackA (DO78_2263).
Acetate <=> Acetyl-CoA. ATP + Acetate + CoA <=> AMP + Diphosphate + Acetyl-CoA (R00235, EC 6.2.1.1). Catalysed by acetyl-CoA synthetase: acs (DO78_1664), DO78_2306.
10-Formyltetrahydrofolate <=> 5,10-Methenyltetrahydrofolate. 5,10-Methenyltetrahydrofolate + H2O <=> 10-Formyltetrahydrofolate + H+ (R01655, EC 3.5.4.9). Catalysed by methylenetetrahydrofolate dehydrogenase (NADP+) / methenyltetrahydrofolate cyclohydrolase: DO78_2611.
5,10-Methenyltetrahydrofolate <=> 5,10-Methylenetetrahydrofolate. 5,10-Methylenetetrahydrofolate + NADP+ <=> 5,10-Methenyltetrahydrofolate + NADPH (R01220, EC 1.5.1.5). Catalysed by methylenetetrahydrofolate dehydrogenase (NADP+) / methenyltetrahydrofolate cyclohydrolase: DO78_2611.
(2R)-3-Sulfolactate <=> 3-Sulfopyruvate. (2R)-3-Sulfolactate + NAD+ <=> 3-Sulfopyruvate + NADH + H+ (R07136, EC 1.1.1.37). Catalysed by malate dehydrogenase: mdh.
L-Aspartate <=> 4-Phospho-L-aspartate. ATP + L-Aspartate <=> ADP + 4-Phospho-L-aspartate (R00480, EC 2.7.2.4). Catalysed by aspartate kinase: DO78_1721.
4-Phospho-L-aspartate <=> L-Aspartate 4-semialdehyde. L-Aspartate 4-semialdehyde + Orthophosphate + NADP+ <=> 4-Phospho-L-aspartate + NADPH + H+ (R02291, EC 1.2.1.11). Catalysed by aspartate-semialdehyde dehydrogenase: asd (DO78_2709).
2-Hydroxy-5-carboxymethylmuconate semialdehyde <=> 5-Carboxymethyl-2-hydroxymuconate. 2-Hydroxy-5-carboxymethylmuconate semialdehyde + NAD+ + H2O <=> 5-Carboxymethyl-2-hydroxymuconate + NADH + H+ (R04418, EC 1.2.1.60). Catalysed by 5-carboxymethyl-2-hydroxymuconic-semialdehyde dehydrogenase: hpaE (DO78_2983).
5-Carboxymethyl-2-hydroxymuconate <=> 5-Carboxy-2-oxohept-3-enedioate (R04379, EC 5.3.3.10). Catalysed by 5-carboxymethyl-2-hydroxymuconate isomerase: DO78_2984.
3-Oxopropanoate <=> Acetyl-CoA. 3-Oxopropanoate + CoA + NAD+ <=> Acetyl-CoA + CO2 + NADH + H+ (R00705, EC 1.2.1.18, 1.2.1.27). Catalysed by malonate-semialdehyde dehydrogenase (acetylating) / methylmalonate-semialdehyde dehydrogenase: mmsA (DO78_1682).
3-Oxopropanoate <=> Acetyl-CoA. 3-Oxopropanoate + CoA + NADP+ <=> Acetyl-CoA + CO2 + NADPH + H+ (R00706, EC 1.2.1.18). Catalysed by malonate-semialdehyde dehydrogenase (acetylating) / methylmalonate-semialdehyde dehydrogenase: mmsA.
Oxaloacetate <=> Phosphoenolpyruvate. ATP + Oxaloacetate <=> ADP + Phosphoenolpyruvate + CO2 (R00341, EC 4.1.1.49). Catalysed by phosphoenolpyruvate carboxykinase (ATP): pckA (DO78_1928).
2-Oxo-2,3-dihydrofuran-5-acetate <=> 3-Oxoadipate. 2-Oxo-2,3-dihydrofuran-5-acetate + H2O <=> 3-Oxoadipate (R02991, EC 3.1.1.24). Catalysed by 3-oxoadipate enol-lactonase: pcaD (DO78_2484).
3-(Methylthio)propanoyl-CoA <=> 3-(Methylthio)acryloyl-CoA. 3-(Methylthio)propanoyl-CoA + Acceptor <=> 3-(Methylthio)acryloyl-CoA + Reduced acceptor (R11130, EC 1.3.99.41). Catalysed by 3-(methylsulfanyl)propanoyl-CoA dehydrogenase: DO78_2626, DO78_356.
Nitrate <=> Nitrite. Nitrate + Hydroquinone <=> Nitrite + Quinone + H2O (R09497, EC 1.7.5.1). Catalysed by nitrate reductase / nitrite oxidoreductase, alpha subunit: DO78_2203; nitrate reductase / nitrite oxidoreductase, beta subunit: narH; nitrate reductase gamma subunit: narI.
Thiosulfate <=> Tetrathionate. 2 Thiosulfate + 2 Ferricytochrome c <=> Tetrathionate + 2 Ferrocytochrome c (R00029, EC 1.8.2.2). Catalysed by thiosulfate dehydrogenase: DO78_2249.
(Z)-But-2-ene-1,2,3-tricarboxylate <=> (2S,3R)-3-Hydroxybutane-1,2,3-tricarboxylate. (2S,3R)-3-Hydroxybutane-1,2,3-tricarboxylate <=> (Z)-But-2-ene-1,2,3-tricarboxylate + H2O (R04425, EC 4.2.1.99). Catalysed by aconitate hydratase A / 2-methylisocitrate dehydratase: acnA.
Acetaldehyde <=> Acetate. Acetaldehyde + NAD+ + H2O <=> Acetate + NADH + H+ (R00710, EC 1.2.1.3). Catalysed by aldehyde dehydrogenase (NAD+): DO78_129, aldA (DO78_2512), DO78_2837.
Acetaldehyde <=> Acetate. Acetaldehyde + NADP+ + H2O <=> Acetate + NADPH + H+ (R00711, EC 1.2.1.-). Catalysed by aldehyde dehydrogenase: DO78_128.
Glycolate <=> Glyoxylate. Glycolate + NADP+ <=> Glyoxylate + NADPH + H+ (R00465, EC 1.1.1.79). Catalysed by glyoxylate/hydroxypyruvate reductase: DO78_2024.
Glycolate <=> Glyoxylate. Glycolate + Oxygen <=> Glyoxylate + Hydrogen peroxide (R00475, EC 1.1.3.15). Catalysed by glycolate dehydrogenase FAD-linked subunit: DO78_2094; glycolate dehydrogenase FAD-binding subunit: DO78_2095; glycolate dehydrogenase iron-sulfur subunit: DO78_2096.
Glycolate <=> Glyoxylate. Glycolate + Acceptor <=> Glyoxylate + Reduced acceptor (R00476, EC 1.1.99.14). Catalysed by glycolate dehydrogenase FAD-linked subunit: DO78_2094; glycolate dehydrogenase FAD-binding subunit: DO78_2095; glycolate dehydrogenase iron-sulfur subunit: DO78_2096.
Glycolate <=> Glyoxylate. Glycolate + NAD+ <=> Glyoxylate + NADH + H+ (R00717, EC 1.1.1.26). Catalysed by glyoxylate reductase: DO78_2011.
Succinate <=> Succinyl-CoA. Succinyl-CoA + Acetate <=> Acetyl-CoA + Succinate (R10343, EC 2.8.3.18). Catalysed by succinyl-CoA:acetate CoA-transferase: DO78_967.
(S)-Malate <=> Glyoxylate. (S)-Malate + CoA <=> Acetyl-CoA + H2O + Glyoxylate (R00472, EC 2.3.3.9). Catalysed by malate synthase: glcB (DO78_1522).
Pyruvate <=> Phosphoenolpyruvate. ATP + Pyruvate <=> ADP + Phosphoenolpyruvate (R00200, EC 2.7.1.40). Catalysed by pyruvate kinase: pyk (DO78_1613).
Pyruvate <=> Acetyl-CoA. Pyruvate + CoA + NAD+ <=> Acetyl-CoA + CO2 + NADH + H+ (R00209, EC 1.2.1.104). Catalysed by pyruvate dehydrogenase E1 component subunit alpha: pdhA (DO78_1040); pyruvate dehydrogenase E1 component subunit beta: DO78_1039; dihydrolipoyl dehydrogenase: lpdA (DO78_1037), lpdA (DO78_1766), lpdA (DO78_2375); pyruvate dehydrogenase E2 component (dihydrolipoyllysine-residue acetyltransferase): DO78_1038, DO78_3060.
Pyruvate + Succinate semialdehyde <=> 2,4-Dihydroxyhept-2-enedioate. Succinate semialdehyde + Pyruvate <=> 2,4-Dihydroxyhept-2-enedioate (R01647, EC 4.1.2.52). Catalysed by 4-hydroxy-2-oxoheptanedioate aldolase: hpaI (DO78_2978), DO78_763.

The pathway described above: Microbial metabolism in diverse environments - Brucella abortus NCTC 10505
KEGG pathway babc01120
Class: Pathway map
